One subsystem of AGORA2 Streptococcus equi subsp equi 4047, a genome-scale metabolic model of Streptococcus equi subsp equi 4047, version 2.01: 3 reactions and 4 genes.

reaction | equation | compartment | EC | gene rule | PMID
tRNA uracil 4-sulfurtransferase | Adenylyl-[ThiS protein] + S-sulfanylcysteine-[IscS protein] + NADPH <-> AMP + HS-[IscS protein] + NADP+ + Thiocarboxy-[ThiS protein] | cytosol | - | 553482.3.1018_21.peg | -
thiazole phosphate synthesis | ATP + L-cysteine + 1-deoxy-D-xylulose 5-phosphate + L-tyrosine -> 4-Hydroxy-benzyl alcohol + 4-Methyl-5-(2-phosphoethyl)-thiazole + L-alanine + AMP + CO2 + H2O + H+ + Diphosphate | cytosol | - | (g.26915.CDS.930) and (g.26915.CDS.1420) | -
Thiamin Pyrophosphokinase (Ec 2.7.6.2) | ATP + Thiamin -> AMP + H+ + Thiamine diphosphate | cytosol | 2.7.6.2 | g.26915.CDS.652 | -

Subsystem: Thiamine metabolism